Drug metabolism - cytochrome P450 in Campylobacter coli
Subsystem of 195.3313 (emmamglass/Bacterial_Pathogens_GENRE_Database), a genome-scale metabolic model of Campylobacter coli. It holds 3 reactions and 1 gene.
The model file names no subsystems; reactions are grouped by the subsystem or pathway that their identifiers have in BiGG, VMH, KEGG or MetaCyc, so a group may be only a fragment of its pathway.
The model names genes by KEGG entries, such as plf:PANA5342_3314. These are probably homologs, not this organism's own genes.

- 2-Phenyl-1,3-propanediol monocarbamate + NAD <-> 3-Carbamoyl-2-phenylpropionaldehyde + NADH + H+ in the cytosol. 2-phenyl-1,3-propanediol monocarbamate:NAD+ oxidoreductase (EC 1.1.1.1), encoded by plf:PANA5342_3314.
- 4-Hydroxy-5-phenyltetrahydro-1,3-oxazin-2-one + NAD -> 5-Phenyl-1,3-oxazinane-2,4-dione + NADH + H+ in the cytosol. 4-hydroxy-5-phenyltetrahydro-1,3-oxazin-2-one:NAD+ oxidoreductase (EC 1.1.1.1), encoded by plf:PANA5342_3314.
- Aldophosphamide + NADH + H+ <-> Alcophosphamide + NAD in the cytosol. alcophosphamide:NAD+ oxidoreductase (EC 1.1.1.1), encoded by plf:PANA5342_3314.